A KEGG organism pathway
Organism: Leishmania sp. Ghana 2012 LV757 (Eukaryotes > Protists > Euglenozoa > Kinetoplasts)
Derived from the reference map by orthology, which does not show that the pathway is active here.

Genes
* GH5_00802 (94176437): serine palmitoyltransferase [K00654; EC 2.3.1.50]
* GH5_02090 (94177637): serine palmitoyltransferase [K00654; EC 2.3.1.50]
* GH5_05979 (94181326): serine/threonine-protein phosphatase 2A regulatory subunit A [K03456]
* GH5_04348 (94179787): serine/threonine-protein phosphatase 2A catalytic subunit [K04382; EC 3.1.3.16]
* GH5_00803 (94176438): 3-dehydrosphinganine reductase [K04708; EC 1.1.1.102]
* GH5_03079 (94178571): elongation of very long chain fatty acids protein 4 [K10249; EC 2.3.1.199]
* GH5_03765 (94179228): serine/threonine-protein phosphatase 2A regulatory subunit B'' [K11583]
* GH5_06778 (94182062): serine/threonine-protein phosphatase 2A regulatory subunit B'' [K11583]

This pathway is Cornified envelope formation - Leishmania sp. Ghana 2012 LV757.
KEGG pathway leis04382
Class: Organismal Systems > Development and regeneration
